One subsystem of iPB890 (Fxe/biomodels), a genome-scale metabolic model of an organism or community that the file does not name: 5 reactions and 9 genes.

- Pyrophosphate + ATP <=> ADP + Inorganic triphosphate in the cytoplasm. ATP:polyphosphate phosphotransferase (EC 1.8.4.8), encoded by PST0541.
- L-Phenylalanine + 2-Oxoglutarate <=> Phenylpyruvate + L-Glutamate in the cytoplasm. L-Phenylalanine:2-oxoglutarate aminotransferase (EC 1.8.1.2), encoded by PST2340 or PST1047 or PST2998 or PST2998.
- FAD + sn-Glycerol 3-phosphate => Dihydroxyacetone phosphate + FADH2 in the cytoplasm. sn-Glycerol-3-phosphate:(acceptor) 2-oxidoreductase (EC 2.5.1.48), encoded by PST1601 or PST2849.
- H2O + 3'-Phosphoadenylyl sulfate <=> Orthophosphate + Adenylyl sulfate in the cytoplasm. 3'-Phospho-5'-adenylyl sulfate 3'-phosphohydrolase (EC 3.1.3.7), encoded by PST0319.
- 8 Ferricytochrome c + 5 H2O + Thiosulfate <=> 8 Ferrocytochrome c + 2 Sulfate + 10 H+ in the cytoplasm. R10151, encoded by PST3529 or PST4035.

Subsystem: Sulfur metabolism